Selenocompound metabolism - Agrobacterium vitis VAR03-1
KEGG pathway avf00450
Organism: Agrobacterium vitis VAR03-1 (Prokaryotes > Bacteria > Alphaproteobacteria > Agrobacterium)
Projected from a reference pathway through KEGG orthologs, so not all of it need apply to this organism.
Only part of this genome's gene assignments is listed here.
Class: Metabolism > Metabolism of other amino acids

Reactions
* L-Selenocysteine => L-Alanine + Hydrogen selenide. L-Selenocysteine + Reduced acceptor <=> Hydrogen selenide + L-Alanine + Acceptor (R03599, EC 4.4.1.16). Catalysed by cysteine desulfurase / selenocysteine lyase: nifS (RvVAR031_20070).
* Selenate => Adenylyl selenate. ATP + Selenate <=> Diphosphate + Adenylyl selenate (R04929, EC 2.7.7.4). Catalysed by sulfate adenylyltransferase subunit 1: cysN (RvVAR031_11780); sulfate adenylyltransferase subunit 2: cysD_1 (RvVAR031_11770).
* L-Selenocystathionine => Selenohomocysteine. L-Selenocystathionine + H2O <=> Selenohomocysteine + Ammonia + Pyruvate (R04941, EC 4.4.1.13). Catalysed by cysteine-S-conjugate beta-lyase: metC (RvVAR031_21700).
* Selenohomocysteine => L-Selenomethionine. Selenohomocysteine + 5-Methyltetrahydropteroyltri-L-glutamate <=> L-Selenomethionine + Tetrahydropteroyltri-L-glutamate (R09365, EC 2.1.1.13). Catalysed by 5-methyltetrahydrofolate--homocysteine methyltransferase: metH (RvVAR031_24740).
* L-Selenomethionine => Selenomethionyl-tRNA(Met). ATP + L-Selenomethionine + tRNA(Met) <=> AMP + Diphosphate + Selenomethionyl-tRNA(Met) (R04773, EC 6.1.1.10). Catalysed by methionyl-tRNA synthetase: metG (RvVAR031_19120).
* Selenite => Hydrogen selenide. Hydrogen selenide + 3 NADP+ + 3 H2O <=> Selenite + 3 NADPH + 5 H+ (R03596, EC 1.8.1.9). Catalysed by thioredoxin reductase (NADPH): trxB (RvVAR031_25350).
* Methylselenic acid => Methaneselenol. 2 NADPH + 2 H+ + Methylselenic acid <=> 2 NADP+ + 2 H2O + Methaneselenol (R09372, EC 1.8.1.9). Catalysed by thioredoxin reductase (NADPH): trxB.
